One subsystem of Path2Models BMID000000141903, a genome-scale metabolic model of Caldicellulosiruptor lactoaceticus 6A: 2 reactions and 5 genes.
The model assigns no subsystems; reactions are grouped by the KEGG pathway of their KEGG reaction, so a group may be only a fragment of its pathway. Arrows are two-way because the pipeline did not curate directions.

- acetate + L-cysteine zwitterion <=> O-acetyl-L-serine zwitterion + hydrogen sulfide in the intracellular. O3-acetyl-L-serine:hydrogen-sulfide 2-amino-2-carboxyethyltransferase (EC 2.5.1.47, 2.5.1.49, 2.5.1.65, 4.2.99.8), encoded by Calla_1023 or MetaCyc_GHP3_548_MONOMER or MetaCyc_GHP3_1046_MONOMER.
- CoA + O-acetyl-L-serine zwitterion <=> acetyl-CoA(4-) + L-serine in the intracellular. acetyl-CoA:L-serine O-acetyltransferase (EC 2.3.1.30), encoded by Calla_0196 or MetaCyc_GHP3_196_MONOMER.

Genes: Calla_1023, MetaCyc_GHP3_548_MONOMER, MetaCyc_GHP3_1046_MONOMER, Calla_0196, MetaCyc_GHP3_196_MONOMER

Subsystem: Sulfur metabolism